Protein degradation in Homo sapiens (part 1 of 2)
Subsystem of ecModel (SysBioChalmers/EnzymeConstrained_humanModels), a genome-scale metabolic model of Homo sapiens. It holds 94 reactions and 16 genes.

1. HMR_5267
   43 ATP + 43 H2O + mitoApo-[ACP] -> 43 ADP + 3 alanine + arginine + asparagine + 13 aspartate + cysteine + 9 glutamate + 3 glutamine + 3 glycine + histidine + 8 isoleucine + 10 leucine + 7 lysine + 5 methionine + 3 phenylalanine + 43 Pi + 5 proline + 3 serine + threonine + 4 tyrosine + 6 valine  (mitochondria)

2. (arm)
   antichymotrypsin + 211 ATP + 211 H2O -> pmet_HMR_5261  (lysosome)
   Genes: CTSA or LGMN or CTSZ or CTSH or CTSC or CTSD or CTSL or CTSV or CTSK or CTSS or CTSB or TPP1 or CTSF or CTSO

3. (No1)
   1.5632e-07 prot_P10619 [extracellular] + pmet_HMR_5261 [lysosome] -> 211 ADP [lysosome] + 34 alanine [lysosome] + 16 arginine [lysosome] + 19 asparagine [lysosome] + 25 aspartate [lysosome] + 3 cysteine [lysosome] + 29 glutamate [lysosome] + 17 glutamine [lysosome] + 16 glycine [lysosome] + 9 histidine [lysosome] + 20 isoleucine [lysosome] + 59 leucine [lysosome] + 26 lysine [lysosome] + 14 methionine [lysosome] + 25 phenylalanine [lysosome] + 211 Pi [lysosome] + 16 proline [lysosome] + 30 serine [lysosome] + 29 threonine [lysosome] + 3 tryptophan [lysosome] + 9 tyrosine [lysosome] + 24 valine [lysosome]
   Genes: CTSA

4. (No2)
   pmet_HMR_5261 [lysosome] + 6.0386e-06 prot_Q99538 [extracellular] -> 211 ADP [lysosome] + 34 alanine [lysosome] + 16 arginine [lysosome] + 19 asparagine [lysosome] + 25 aspartate [lysosome] + 3 cysteine [lysosome] + 29 glutamate [lysosome] + 17 glutamine [lysosome] + 16 glycine [lysosome] + 9 histidine [lysosome] + 20 isoleucine [lysosome] + 59 leucine [lysosome] + 26 lysine [lysosome] + 14 methionine [lysosome] + 25 phenylalanine [lysosome] + 211 Pi [lysosome] + 16 proline [lysosome] + 30 serine [lysosome] + 29 threonine [lysosome] + 3 tryptophan [lysosome] + 9 tyrosine [lysosome] + 24 valine [lysosome]
   Genes: LGMN

5. (No3)
   pmet_HMR_5261 [lysosome] + 4.5687e-05 prot_Q9UBR2 [extracellular] -> 211 ADP [lysosome] + 34 alanine [lysosome] + 16 arginine [lysosome] + 19 asparagine [lysosome] + 25 aspartate [lysosome] + 3 cysteine [lysosome] + 29 glutamate [lysosome] + 17 glutamine [lysosome] + 16 glycine [lysosome] + 9 histidine [lysosome] + 20 isoleucine [lysosome] + 59 leucine [lysosome] + 26 lysine [lysosome] + 14 methionine [lysosome] + 25 phenylalanine [lysosome] + 211 Pi [lysosome] + 16 proline [lysosome] + 30 serine [lysosome] + 29 threonine [lysosome] + 3 tryptophan [lysosome] + 9 tyrosine [lysosome] + 24 valine [lysosome]
   Genes: CTSZ

6. (No4)
   pmet_HMR_5261 [lysosome] + 0.00010979 prot_P09668 [extracellular] -> 211 ADP [lysosome] + 34 alanine [lysosome] + 16 arginine [lysosome] + 19 asparagine [lysosome] + 25 aspartate [lysosome] + 3 cysteine [lysosome] + 29 glutamate [lysosome] + 17 glutamine [lysosome] + 16 glycine [lysosome] + 9 histidine [lysosome] + 20 isoleucine [lysosome] + 59 leucine [lysosome] + 26 lysine [lysosome] + 14 methionine [lysosome] + 25 phenylalanine [lysosome] + 211 Pi [lysosome] + 16 proline [lysosome] + 30 serine [lysosome] + 29 threonine [lysosome] + 3 tryptophan [lysosome] + 9 tyrosine [lysosome] + 24 valine [lysosome]
   Genes: CTSH

7. (No5)
   pmet_HMR_5261 [lysosome] + 9.4805e-07 prot_P53634 [extracellular] -> 211 ADP [lysosome] + 34 alanine [lysosome] + 16 arginine [lysosome] + 19 asparagine [lysosome] + 25 aspartate [lysosome] + 3 cysteine [lysosome] + 29 glutamate [lysosome] + 17 glutamine [lysosome] + 16 glycine [lysosome] + 9 histidine [lysosome] + 20 isoleucine [lysosome] + 59 leucine [lysosome] + 26 lysine [lysosome] + 14 methionine [lysosome] + 25 phenylalanine [lysosome] + 211 Pi [lysosome] + 16 proline [lysosome] + 30 serine [lysosome] + 29 threonine [lysosome] + 3 tryptophan [lysosome] + 9 tyrosine [lysosome] + 24 valine [lysosome]
   Genes: CTSC

8. (No6)
   pmet_HMR_5261 [lysosome] + 8.8464e-06 prot_P07339 [extracellular] -> 211 ADP [lysosome] + 34 alanine [lysosome] + 16 arginine [lysosome] + 19 asparagine [lysosome] + 25 aspartate [lysosome] + 3 cysteine [lysosome] + 29 glutamate [lysosome] + 17 glutamine [lysosome] + 16 glycine [lysosome] + 9 histidine [lysosome] + 20 isoleucine [lysosome] + 59 leucine [lysosome] + 26 lysine [lysosome] + 14 methionine [lysosome] + 25 phenylalanine [lysosome] + 211 Pi [lysosome] + 16 proline [lysosome] + 30 serine [lysosome] + 29 threonine [lysosome] + 3 tryptophan [lysosome] + 9 tyrosine [lysosome] + 24 valine [lysosome]
   Genes: CTSD

9. (No7)
   pmet_HMR_5261 [lysosome] + 5.5556e-06 prot_P07711 [extracellular] -> 211 ADP [lysosome] + 34 alanine [lysosome] + 16 arginine [lysosome] + 19 asparagine [lysosome] + 25 aspartate [lysosome] + 3 cysteine [lysosome] + 29 glutamate [lysosome] + 17 glutamine [lysosome] + 16 glycine [lysosome] + 9 histidine [lysosome] + 20 isoleucine [lysosome] + 59 leucine [lysosome] + 26 lysine [lysosome] + 14 methionine [lysosome] + 25 phenylalanine [lysosome] + 211 Pi [lysosome] + 16 proline [lysosome] + 30 serine [lysosome] + 29 threonine [lysosome] + 3 tryptophan [lysosome] + 9 tyrosine [lysosome] + 24 valine [lysosome]
   Genes: CTSL

10. (No8)
   pmet_HMR_5261 [lysosome] + 1.7806e-06 prot_O60911 [extracellular] -> 211 ADP [lysosome] + 34 alanine [lysosome] + 16 arginine [lysosome] + 19 asparagine [lysosome] + 25 aspartate [lysosome] + 3 cysteine [lysosome] + 29 glutamate [lysosome] + 17 glutamine [lysosome] + 16 glycine [lysosome] + 9 histidine [lysosome] + 20 isoleucine [lysosome] + 59 leucine [lysosome] + 26 lysine [lysosome] + 14 methionine [lysosome] + 25 phenylalanine [lysosome] + 211 Pi [lysosome] + 16 proline [lysosome] + 30 serine [lysosome] + 29 threonine [lysosome] + 3 tryptophan [lysosome] + 9 tyrosine [lysosome] + 24 valine [lysosome]
   Genes: CTSV

11. (No9)
   pmet_HMR_5261 [lysosome] + 3.0525e-06 prot_P43235 [extracellular] -> 211 ADP [lysosome] + 34 alanine [lysosome] + 16 arginine [lysosome] + 19 asparagine [lysosome] + 25 aspartate [lysosome] + 3 cysteine [lysosome] + 29 glutamate [lysosome] + 17 glutamine [lysosome] + 16 glycine [lysosome] + 9 histidine [lysosome] + 20 isoleucine [lysosome] + 59 leucine [lysosome] + 26 lysine [lysosome] + 14 methionine [lysosome] + 25 phenylalanine [lysosome] + 211 Pi [lysosome] + 16 proline [lysosome] + 30 serine [lysosome] + 29 threonine [lysosome] + 3 tryptophan [lysosome] + 9 tyrosine [lysosome] + 24 valine [lysosome]
   Genes: CTSK

12. (No10)
   pmet_HMR_5261 [lysosome] + 6.3131e-06 prot_P25774 [extracellular] -> 211 ADP [lysosome] + 34 alanine [lysosome] + 16 arginine [lysosome] + 19 asparagine [lysosome] + 25 aspartate [lysosome] + 3 cysteine [lysosome] + 29 glutamate [lysosome] + 17 glutamine [lysosome] + 16 glycine [lysosome] + 9 histidine [lysosome] + 20 isoleucine [lysosome] + 59 leucine [lysosome] + 26 lysine [lysosome] + 14 methionine [lysosome] + 25 phenylalanine [lysosome] + 211 Pi [lysosome] + 16 proline [lysosome] + 30 serine [lysosome] + 29 threonine [lysosome] + 3 tryptophan [lysosome] + 9 tyrosine [lysosome] + 24 valine [lysosome]
   Genes: CTSS

13. (No11)
   pmet_HMR_5261 [lysosome] + 7.6313e-07 prot_P07858 [extracellular] -> 211 ADP [lysosome] + 34 alanine [lysosome] + 16 arginine [lysosome] + 19 asparagine [lysosome] + 25 aspartate [lysosome] + 3 cysteine [lysosome] + 29 glutamate [lysosome] + 17 glutamine [lysosome] + 16 glycine [lysosome] + 9 histidine [lysosome] + 20 isoleucine [lysosome] + 59 leucine [lysosome] + 26 lysine [lysosome] + 14 methionine [lysosome] + 25 phenylalanine [lysosome] + 211 Pi [lysosome] + 16 proline [lysosome] + 30 serine [lysosome] + 29 threonine [lysosome] + 3 tryptophan [lysosome] + 9 tyrosine [lysosome] + 24 valine [lysosome]
   Genes: CTSB

14. (No12)
   pmet_HMR_5261 [lysosome] + 6.6677e-06 prot_O14773 [extracellular] -> 211 ADP [lysosome] + 34 alanine [lysosome] + 16 arginine [lysosome] + 19 asparagine [lysosome] + 25 aspartate [lysosome] + 3 cysteine [lysosome] + 29 glutamate [lysosome] + 17 glutamine [lysosome] + 16 glycine [lysosome] + 9 histidine [lysosome] + 20 isoleucine [lysosome] + 59 leucine [lysosome] + 26 lysine [lysosome] + 14 methionine [lysosome] + 25 phenylalanine [lysosome] + 211 Pi [lysosome] + 16 proline [lysosome] + 30 serine [lysosome] + 29 threonine [lysosome] + 3 tryptophan [lysosome] + 9 tyrosine [lysosome] + 24 valine [lysosome]
   Genes: TPP1

15. (No13)
   pmet_HMR_5261 [lysosome] + 9.5785e-05 prot_Q9UBX1 [extracellular] -> 211 ADP [lysosome] + 34 alanine [lysosome] + 16 arginine [lysosome] + 19 asparagine [lysosome] + 25 aspartate [lysosome] + 3 cysteine [lysosome] + 29 glutamate [lysosome] + 17 glutamine [lysosome] + 16 glycine [lysosome] + 9 histidine [lysosome] + 20 isoleucine [lysosome] + 59 leucine [lysosome] + 26 lysine [lysosome] + 14 methionine [lysosome] + 25 phenylalanine [lysosome] + 211 Pi [lysosome] + 16 proline [lysosome] + 30 serine [lysosome] + 29 threonine [lysosome] + 3 tryptophan [lysosome] + 9 tyrosine [lysosome] + 24 valine [lysosome]
   Genes: CTSF

16. (No14)
   pmet_HMR_5261 [lysosome] + 7.6313e-07 prot_P43234 [extracellular] -> 211 ADP [lysosome] + 34 alanine [lysosome] + 16 arginine [lysosome] + 19 asparagine [lysosome] + 25 aspartate [lysosome] + 3 cysteine [lysosome] + 29 glutamate [lysosome] + 17 glutamine [lysosome] + 16 glycine [lysosome] + 9 histidine [lysosome] + 20 isoleucine [lysosome] + 59 leucine [lysosome] + 26 lysine [lysosome] + 14 methionine [lysosome] + 25 phenylalanine [lysosome] + 211 Pi [lysosome] + 16 proline [lysosome] + 30 serine [lysosome] + 29 threonine [lysosome] + 3 tryptophan [lysosome] + 9 tyrosine [lysosome] + 24 valine [lysosome]
   Genes: CTSO

17. (arm)
   antitrypsin + 209 ATP + 209 H2O -> pmet_HMR_5263  (lysosome)
   Genes: CTSA or LGMN or CTSZ or CTSH or CTSC or CTSD or CTSL or CTSV or CTSK or CTSS or CTSB or TPP1 or CTSF or CTSO

18. (No1)
   1.5632e-07 prot_P10619 [extracellular] + pmet_HMR_5263 [lysosome] -> 209 ADP [lysosome] + 26 alanine [lysosome] + 7 arginine [lysosome] + 19 asparagine [lysosome] + 24 aspartate [lysosome] + 3 cysteine [lysosome] + 32 glutamate [lysosome] + 18 glutamine [lysosome] + 24 glycine [lysosome] + 13 histidine [lysosome] + 20 isoleucine [lysosome] + 51 leucine [lysosome] + 34 lysine [lysosome] + 10 methionine [lysosome] + 27 phenylalanine [lysosome] + 209 Pi [lysosome] + 19 proline [lysosome] + 25 serine [lysosome] + 30 threonine [lysosome] + 3 tryptophan [lysosome] + 6 tyrosine [lysosome] + 27 valine [lysosome]
   Genes: CTSA

19. (No2)
   6.0386e-06 prot_Q99538 [extracellular] + pmet_HMR_5263 [lysosome] -> 209 ADP [lysosome] + 26 alanine [lysosome] + 7 arginine [lysosome] + 19 asparagine [lysosome] + 24 aspartate [lysosome] + 3 cysteine [lysosome] + 32 glutamate [lysosome] + 18 glutamine [lysosome] + 24 glycine [lysosome] + 13 histidine [lysosome] + 20 isoleucine [lysosome] + 51 leucine [lysosome] + 34 lysine [lysosome] + 10 methionine [lysosome] + 27 phenylalanine [lysosome] + 209 Pi [lysosome] + 19 proline [lysosome] + 25 serine [lysosome] + 30 threonine [lysosome] + 3 tryptophan [lysosome] + 6 tyrosine [lysosome] + 27 valine [lysosome]
   Genes: LGMN

20. (No3)
   4.5687e-05 prot_Q9UBR2 [extracellular] + pmet_HMR_5263 [lysosome] -> 209 ADP [lysosome] + 26 alanine [lysosome] + 7 arginine [lysosome] + 19 asparagine [lysosome] + 24 aspartate [lysosome] + 3 cysteine [lysosome] + 32 glutamate [lysosome] + 18 glutamine [lysosome] + 24 glycine [lysosome] + 13 histidine [lysosome] + 20 isoleucine [lysosome] + 51 leucine [lysosome] + 34 lysine [lysosome] + 10 methionine [lysosome] + 27 phenylalanine [lysosome] + 209 Pi [lysosome] + 19 proline [lysosome] + 25 serine [lysosome] + 30 threonine [lysosome] + 3 tryptophan [lysosome] + 6 tyrosine [lysosome] + 27 valine [lysosome]
   Genes: CTSZ

21. (No4)
   0.00010979 prot_P09668 [extracellular] + pmet_HMR_5263 [lysosome] -> 209 ADP [lysosome] + 26 alanine [lysosome] + 7 arginine [lysosome] + 19 asparagine [lysosome] + 24 aspartate [lysosome] + 3 cysteine [lysosome] + 32 glutamate [lysosome] + 18 glutamine [lysosome] + 24 glycine [lysosome] + 13 histidine [lysosome] + 20 isoleucine [lysosome] + 51 leucine [lysosome] + 34 lysine [lysosome] + 10 methionine [lysosome] + 27 phenylalanine [lysosome] + 209 Pi [lysosome] + 19 proline [lysosome] + 25 serine [lysosome] + 30 threonine [lysosome] + 3 tryptophan [lysosome] + 6 tyrosine [lysosome] + 27 valine [lysosome]
   Genes: CTSH

22. (No5)
   9.4805e-07 prot_P53634 [extracellular] + pmet_HMR_5263 [lysosome] -> 209 ADP [lysosome] + 26 alanine [lysosome] + 7 arginine [lysosome] + 19 asparagine [lysosome] + 24 aspartate [lysosome] + 3 cysteine [lysosome] + 32 glutamate [lysosome] + 18 glutamine [lysosome] + 24 glycine [lysosome] + 13 histidine [lysosome] + 20 isoleucine [lysosome] + 51 leucine [lysosome] + 34 lysine [lysosome] + 10 methionine [lysosome] + 27 phenylalanine [lysosome] + 209 Pi [lysosome] + 19 proline [lysosome] + 25 serine [lysosome] + 30 threonine [lysosome] + 3 tryptophan [lysosome] + 6 tyrosine [lysosome] + 27 valine [lysosome]
   Genes: CTSC

23. (No6)
   8.8464e-06 prot_P07339 [extracellular] + pmet_HMR_5263 [lysosome] -> 209 ADP [lysosome] + 26 alanine [lysosome] + 7 arginine [lysosome] + 19 asparagine [lysosome] + 24 aspartate [lysosome] + 3 cysteine [lysosome] + 32 glutamate [lysosome] + 18 glutamine [lysosome] + 24 glycine [lysosome] + 13 histidine [lysosome] + 20 isoleucine [lysosome] + 51 leucine [lysosome] + 34 lysine [lysosome] + 10 methionine [lysosome] + 27 phenylalanine [lysosome] + 209 Pi [lysosome] + 19 proline [lysosome] + 25 serine [lysosome] + 30 threonine [lysosome] + 3 tryptophan [lysosome] + 6 tyrosine [lysosome] + 27 valine [lysosome]
   Genes: CTSD

24. (No7)
   5.5556e-06 prot_P07711 [extracellular] + pmet_HMR_5263 [lysosome] -> 209 ADP [lysosome] + 26 alanine [lysosome] + 7 arginine [lysosome] + 19 asparagine [lysosome] + 24 aspartate [lysosome] + 3 cysteine [lysosome] + 32 glutamate [lysosome] + 18 glutamine [lysosome] + 24 glycine [lysosome] + 13 histidine [lysosome] + 20 isoleucine [lysosome] + 51 leucine [lysosome] + 34 lysine [lysosome] + 10 methionine [lysosome] + 27 phenylalanine [lysosome] + 209 Pi [lysosome] + 19 proline [lysosome] + 25 serine [lysosome] + 30 threonine [lysosome] + 3 tryptophan [lysosome] + 6 tyrosine [lysosome] + 27 valine [lysosome]
   Genes: CTSL

25. (No8)
   1.7806e-06 prot_O60911 [extracellular] + pmet_HMR_5263 [lysosome] -> 209 ADP [lysosome] + 26 alanine [lysosome] + 7 arginine [lysosome] + 19 asparagine [lysosome] + 24 aspartate [lysosome] + 3 cysteine [lysosome] + 32 glutamate [lysosome] + 18 glutamine [lysosome] + 24 glycine [lysosome] + 13 histidine [lysosome] + 20 isoleucine [lysosome] + 51 leucine [lysosome] + 34 lysine [lysosome] + 10 methionine [lysosome] + 27 phenylalanine [lysosome] + 209 Pi [lysosome] + 19 proline [lysosome] + 25 serine [lysosome] + 30 threonine [lysosome] + 3 tryptophan [lysosome] + 6 tyrosine [lysosome] + 27 valine [lysosome]
   Genes: CTSV

26. (No9)
   3.0525e-06 prot_P43235 [extracellular] + pmet_HMR_5263 [lysosome] -> 209 ADP [lysosome] + 26 alanine [lysosome] + 7 arginine [lysosome] + 19 asparagine [lysosome] + 24 aspartate [lysosome] + 3 cysteine [lysosome] + 32 glutamate [lysosome] + 18 glutamine [lysosome] + 24 glycine [lysosome] + 13 histidine [lysosome] + 20 isoleucine [lysosome] + 51 leucine [lysosome] + 34 lysine [lysosome] + 10 methionine [lysosome] + 27 phenylalanine [lysosome] + 209 Pi [lysosome] + 19 proline [lysosome] + 25 serine [lysosome] + 30 threonine [lysosome] + 3 tryptophan [lysosome] + 6 tyrosine [lysosome] + 27 valine [lysosome]
   Genes: CTSK

27. (No10)
   6.3131e-06 prot_P25774 [extracellular] + pmet_HMR_5263 [lysosome] -> 209 ADP [lysosome] + 26 alanine [lysosome] + 7 arginine [lysosome] + 19 asparagine [lysosome] + 24 aspartate [lysosome] + 3 cysteine [lysosome] + 32 glutamate [lysosome] + 18 glutamine [lysosome] + 24 glycine [lysosome] + 13 histidine [lysosome] + 20 isoleucine [lysosome] + 51 leucine [lysosome] + 34 lysine [lysosome] + 10 methionine [lysosome] + 27 phenylalanine [lysosome] + 209 Pi [lysosome] + 19 proline [lysosome] + 25 serine [lysosome] + 30 threonine [lysosome] + 3 tryptophan [lysosome] + 6 tyrosine [lysosome] + 27 valine [lysosome]
   Genes: CTSS

28. (No11)
   7.6313e-07 prot_P07858 [extracellular] + pmet_HMR_5263 [lysosome] -> 209 ADP [lysosome] + 26 alanine [lysosome] + 7 arginine [lysosome] + 19 asparagine [lysosome] + 24 aspartate [lysosome] + 3 cysteine [lysosome] + 32 glutamate [lysosome] + 18 glutamine [lysosome] + 24 glycine [lysosome] + 13 histidine [lysosome] + 20 isoleucine [lysosome] + 51 leucine [lysosome] + 34 lysine [lysosome] + 10 methionine [lysosome] + 27 phenylalanine [lysosome] + 209 Pi [lysosome] + 19 proline [lysosome] + 25 serine [lysosome] + 30 threonine [lysosome] + 3 tryptophan [lysosome] + 6 tyrosine [lysosome] + 27 valine [lysosome]
   Genes: CTSB

29. (No12)
   6.6677e-06 prot_O14773 [extracellular] + pmet_HMR_5263 [lysosome] -> 209 ADP [lysosome] + 26 alanine [lysosome] + 7 arginine [lysosome] + 19 asparagine [lysosome] + 24 aspartate [lysosome] + 3 cysteine [lysosome] + 32 glutamate [lysosome] + 18 glutamine [lysosome] + 24 glycine [lysosome] + 13 histidine [lysosome] + 20 isoleucine [lysosome] + 51 leucine [lysosome] + 34 lysine [lysosome] + 10 methionine [lysosome] + 27 phenylalanine [lysosome] + 209 Pi [lysosome] + 19 proline [lysosome] + 25 serine [lysosome] + 30 threonine [lysosome] + 3 tryptophan [lysosome] + 6 tyrosine [lysosome] + 27 valine [lysosome]
   Genes: TPP1

30. (No13)
   9.5785e-05 prot_Q9UBX1 [extracellular] + pmet_HMR_5263 [lysosome] -> 209 ADP [lysosome] + 26 alanine [lysosome] + 7 arginine [lysosome] + 19 asparagine [lysosome] + 24 aspartate [lysosome] + 3 cysteine [lysosome] + 32 glutamate [lysosome] + 18 glutamine [lysosome] + 24 glycine [lysosome] + 13 histidine [lysosome] + 20 isoleucine [lysosome] + 51 leucine [lysosome] + 34 lysine [lysosome] + 10 methionine [lysosome] + 27 phenylalanine [lysosome] + 209 Pi [lysosome] + 19 proline [lysosome] + 25 serine [lysosome] + 30 threonine [lysosome] + 3 tryptophan [lysosome] + 6 tyrosine [lysosome] + 27 valine [lysosome]
   Genes: CTSF

31. (No14)
   7.6313e-07 prot_P43234 [extracellular] + pmet_HMR_5263 [lysosome] -> 209 ADP [lysosome] + 26 alanine [lysosome] + 7 arginine [lysosome] + 19 asparagine [lysosome] + 24 aspartate [lysosome] + 3 cysteine [lysosome] + 32 glutamate [lysosome] + 18 glutamine [lysosome] + 24 glycine [lysosome] + 13 histidine [lysosome] + 20 isoleucine [lysosome] + 51 leucine [lysosome] + 34 lysine [lysosome] + 10 methionine [lysosome] + 27 phenylalanine [lysosome] + 209 Pi [lysosome] + 19 proline [lysosome] + 25 serine [lysosome] + 30 threonine [lysosome] + 3 tryptophan [lysosome] + 6 tyrosine [lysosome] + 27 valine [lysosome]
   Genes: CTSO

32. (arm)
   apoE + 158 ATP + 158 H2O -> pmet_HMR_5282  (lysosome)
   Genes: CTSA or LGMN or CTSZ or CTSH or CTSC or CTSD or CTSL or CTSV or CTSK or CTSS or CTSB or TPP1 or CTSF or CTSO

33. (No1)
   1.5632e-07 prot_P10619 [extracellular] + pmet_HMR_5282 [lysosome] -> 158 ADP [lysosome] + 39 alanine [lysosome] + 34 arginine [lysosome] + asparagine [lysosome] + 11 aspartate [lysosome] + 2 cysteine [lysosome] + 40 glutamate [lysosome] + 32 glutamine [lysosome] + 18 glycine [lysosome] + 2 histidine [lysosome] + 2 isoleucine [lysosome] + 41 leucine [lysosome] + 13 lysine [lysosome] + 8 methionine [lysosome] + 4 phenylalanine [lysosome] + 158 Pi [lysosome] + 8 proline [lysosome] + 14 serine [lysosome] + 12 threonine [lysosome] + 8 tryptophan [lysosome] + 4 tyrosine [lysosome] + 24 valine [lysosome]
   Genes: CTSA

34. (No2)
   6.0386e-06 prot_Q99538 [extracellular] + pmet_HMR_5282 [lysosome] -> 158 ADP [lysosome] + 39 alanine [lysosome] + 34 arginine [lysosome] + asparagine [lysosome] + 11 aspartate [lysosome] + 2 cysteine [lysosome] + 40 glutamate [lysosome] + 32 glutamine [lysosome] + 18 glycine [lysosome] + 2 histidine [lysosome] + 2 isoleucine [lysosome] + 41 leucine [lysosome] + 13 lysine [lysosome] + 8 methionine [lysosome] + 4 phenylalanine [lysosome] + 158 Pi [lysosome] + 8 proline [lysosome] + 14 serine [lysosome] + 12 threonine [lysosome] + 8 tryptophan [lysosome] + 4 tyrosine [lysosome] + 24 valine [lysosome]
   Genes: LGMN

35. (No3)
   4.5687e-05 prot_Q9UBR2 [extracellular] + pmet_HMR_5282 [lysosome] -> 158 ADP [lysosome] + 39 alanine [lysosome] + 34 arginine [lysosome] + asparagine [lysosome] + 11 aspartate [lysosome] + 2 cysteine [lysosome] + 40 glutamate [lysosome] + 32 glutamine [lysosome] + 18 glycine [lysosome] + 2 histidine [lysosome] + 2 isoleucine [lysosome] + 41 leucine [lysosome] + 13 lysine [lysosome] + 8 methionine [lysosome] + 4 phenylalanine [lysosome] + 158 Pi [lysosome] + 8 proline [lysosome] + 14 serine [lysosome] + 12 threonine [lysosome] + 8 tryptophan [lysosome] + 4 tyrosine [lysosome] + 24 valine [lysosome]
   Genes: CTSZ

36. (No4)
   0.00010979 prot_P09668 [extracellular] + pmet_HMR_5282 [lysosome] -> 158 ADP [lysosome] + 39 alanine [lysosome] + 34 arginine [lysosome] + asparagine [lysosome] + 11 aspartate [lysosome] + 2 cysteine [lysosome] + 40 glutamate [lysosome] + 32 glutamine [lysosome] + 18 glycine [lysosome] + 2 histidine [lysosome] + 2 isoleucine [lysosome] + 41 leucine [lysosome] + 13 lysine [lysosome] + 8 methionine [lysosome] + 4 phenylalanine [lysosome] + 158 Pi [lysosome] + 8 proline [lysosome] + 14 serine [lysosome] + 12 threonine [lysosome] + 8 tryptophan [lysosome] + 4 tyrosine [lysosome] + 24 valine [lysosome]
   Genes: CTSH

37. (No5)
   9.4805e-07 prot_P53634 [extracellular] + pmet_HMR_5282 [lysosome] -> 158 ADP [lysosome] + 39 alanine [lysosome] + 34 arginine [lysosome] + asparagine [lysosome] + 11 aspartate [lysosome] + 2 cysteine [lysosome] + 40 glutamate [lysosome] + 32 glutamine [lysosome] + 18 glycine [lysosome] + 2 histidine [lysosome] + 2 isoleucine [lysosome] + 41 leucine [lysosome] + 13 lysine [lysosome] + 8 methionine [lysosome] + 4 phenylalanine [lysosome] + 158 Pi [lysosome] + 8 proline [lysosome] + 14 serine [lysosome] + 12 threonine [lysosome] + 8 tryptophan [lysosome] + 4 tyrosine [lysosome] + 24 valine [lysosome]
   Genes: CTSC

38. (No6)
   8.8464e-06 prot_P07339 [extracellular] + pmet_HMR_5282 [lysosome] -> 158 ADP [lysosome] + 39 alanine [lysosome] + 34 arginine [lysosome] + asparagine [lysosome] + 11 aspartate [lysosome] + 2 cysteine [lysosome] + 40 glutamate [lysosome] + 32 glutamine [lysosome] + 18 glycine [lysosome] + 2 histidine [lysosome] + 2 isoleucine [lysosome] + 41 leucine [lysosome] + 13 lysine [lysosome] + 8 methionine [lysosome] + 4 phenylalanine [lysosome] + 158 Pi [lysosome] + 8 proline [lysosome] + 14 serine [lysosome] + 12 threonine [lysosome] + 8 tryptophan [lysosome] + 4 tyrosine [lysosome] + 24 valine [lysosome]
   Genes: CTSD

39. (No7)
   5.5556e-06 prot_P07711 [extracellular] + pmet_HMR_5282 [lysosome] -> 158 ADP [lysosome] + 39 alanine [lysosome] + 34 arginine [lysosome] + asparagine [lysosome] + 11 aspartate [lysosome] + 2 cysteine [lysosome] + 40 glutamate [lysosome] + 32 glutamine [lysosome] + 18 glycine [lysosome] + 2 histidine [lysosome] + 2 isoleucine [lysosome] + 41 leucine [lysosome] + 13 lysine [lysosome] + 8 methionine [lysosome] + 4 phenylalanine [lysosome] + 158 Pi [lysosome] + 8 proline [lysosome] + 14 serine [lysosome] + 12 threonine [lysosome] + 8 tryptophan [lysosome] + 4 tyrosine [lysosome] + 24 valine [lysosome]
   Genes: CTSL

40. (No8)
   1.7806e-06 prot_O60911 [extracellular] + pmet_HMR_5282 [lysosome] -> 158 ADP [lysosome] + 39 alanine [lysosome] + 34 arginine [lysosome] + asparagine [lysosome] + 11 aspartate [lysosome] + 2 cysteine [lysosome] + 40 glutamate [lysosome] + 32 glutamine [lysosome] + 18 glycine [lysosome] + 2 histidine [lysosome] + 2 isoleucine [lysosome] + 41 leucine [lysosome] + 13 lysine [lysosome] + 8 methionine [lysosome] + 4 phenylalanine [lysosome] + 158 Pi [lysosome] + 8 proline [lysosome] + 14 serine [lysosome] + 12 threonine [lysosome] + 8 tryptophan [lysosome] + 4 tyrosine [lysosome] + 24 valine [lysosome]
   Genes: CTSV

41. (No9)
   3.0525e-06 prot_P43235 [extracellular] + pmet_HMR_5282 [lysosome] -> 158 ADP [lysosome] + 39 alanine [lysosome] + 34 arginine [lysosome] + asparagine [lysosome] + 11 aspartate [lysosome] + 2 cysteine [lysosome] + 40 glutamate [lysosome] + 32 glutamine [lysosome] + 18 glycine [lysosome] + 2 histidine [lysosome] + 2 isoleucine [lysosome] + 41 leucine [lysosome] + 13 lysine [lysosome] + 8 methionine [lysosome] + 4 phenylalanine [lysosome] + 158 Pi [lysosome] + 8 proline [lysosome] + 14 serine [lysosome] + 12 threonine [lysosome] + 8 tryptophan [lysosome] + 4 tyrosine [lysosome] + 24 valine [lysosome]
   Genes: CTSK

42. (No10)
   6.3131e-06 prot_P25774 [extracellular] + pmet_HMR_5282 [lysosome] -> 158 ADP [lysosome] + 39 alanine [lysosome] + 34 arginine [lysosome] + asparagine [lysosome] + 11 aspartate [lysosome] + 2 cysteine [lysosome] + 40 glutamate [lysosome] + 32 glutamine [lysosome] + 18 glycine [lysosome] + 2 histidine [lysosome] + 2 isoleucine [lysosome] + 41 leucine [lysosome] + 13 lysine [lysosome] + 8 methionine [lysosome] + 4 phenylalanine [lysosome] + 158 Pi [lysosome] + 8 proline [lysosome] + 14 serine [lysosome] + 12 threonine [lysosome] + 8 tryptophan [lysosome] + 4 tyrosine [lysosome] + 24 valine [lysosome]
   Genes: CTSS

43. (No11)
   7.6313e-07 prot_P07858 [extracellular] + pmet_HMR_5282 [lysosome] -> 158 ADP [lysosome] + 39 alanine [lysosome] + 34 arginine [lysosome] + asparagine [lysosome] + 11 aspartate [lysosome] + 2 cysteine [lysosome] + 40 glutamate [lysosome] + 32 glutamine [lysosome] + 18 glycine [lysosome] + 2 histidine [lysosome] + 2 isoleucine [lysosome] + 41 leucine [lysosome] + 13 lysine [lysosome] + 8 methionine [lysosome] + 4 phenylalanine [lysosome] + 158 Pi [lysosome] + 8 proline [lysosome] + 14 serine [lysosome] + 12 threonine [lysosome] + 8 tryptophan [lysosome] + 4 tyrosine [lysosome] + 24 valine [lysosome]
   Genes: CTSB

44. (No12)
   6.6677e-06 prot_O14773 [extracellular] + pmet_HMR_5282 [lysosome] -> 158 ADP [lysosome] + 39 alanine [lysosome] + 34 arginine [lysosome] + asparagine [lysosome] + 11 aspartate [lysosome] + 2 cysteine [lysosome] + 40 glutamate [lysosome] + 32 glutamine [lysosome] + 18 glycine [lysosome] + 2 histidine [lysosome] + 2 isoleucine [lysosome] + 41 leucine [lysosome] + 13 lysine [lysosome] + 8 methionine [lysosome] + 4 phenylalanine [lysosome] + 158 Pi [lysosome] + 8 proline [lysosome] + 14 serine [lysosome] + 12 threonine [lysosome] + 8 tryptophan [lysosome] + 4 tyrosine [lysosome] + 24 valine [lysosome]
   Genes: TPP1

45. (No13)
   9.5785e-05 prot_Q9UBX1 [extracellular] + pmet_HMR_5282 [lysosome] -> 158 ADP [lysosome] + 39 alanine [lysosome] + 34 arginine [lysosome] + asparagine [lysosome] + 11 aspartate [lysosome] + 2 cysteine [lysosome] + 40 glutamate [lysosome] + 32 glutamine [lysosome] + 18 glycine [lysosome] + 2 histidine [lysosome] + 2 isoleucine [lysosome] + 41 leucine [lysosome] + 13 lysine [lysosome] + 8 methionine [lysosome] + 4 phenylalanine [lysosome] + 158 Pi [lysosome] + 8 proline [lysosome] + 14 serine [lysosome] + 12 threonine [lysosome] + 8 tryptophan [lysosome] + 4 tyrosine [lysosome] + 24 valine [lysosome]
   Genes: CTSF

46. (No14)
   7.6313e-07 prot_P43234 [extracellular] + pmet_HMR_5282 [lysosome] -> 158 ADP [lysosome] + 39 alanine [lysosome] + 34 arginine [lysosome] + asparagine [lysosome] + 11 aspartate [lysosome] + 2 cysteine [lysosome] + 40 glutamate [lysosome] + 32 glutamine [lysosome] + 18 glycine [lysosome] + 2 histidine [lysosome] + 2 isoleucine [lysosome] + 41 leucine [lysosome] + 13 lysine [lysosome] + 8 methionine [lysosome] + 4 phenylalanine [lysosome] + 158 Pi [lysosome] + 8 proline [lysosome] + 14 serine [lysosome] + 12 threonine [lysosome] + 8 tryptophan [lysosome] + 4 tyrosine [lysosome] + 24 valine [lysosome]
   Genes: CTSO

47. (arm)
   apoA1 + 133 ATP + 133 H2O -> pmet_HMR_5284  (lysosome)
   Genes: CTSA or LGMN or CTSZ or CTSH or CTSC or CTSD or CTSL or CTSV or CTSK or CTSS or CTSB or TPP1 or CTSF or CTSO